AGORA2 Streptococcus thermophilus CNRZ1066: Sulfur metabolism
Organism: Streptococcus thermophilus CNRZ1066
5 reactions and 11 genes.

reaction | equation | compartment | EC | gene rule | PMID
S-Alkyl-L-cysteine S-oxide alkyl-sulfenate-lyase | S-Alkyl-L-cysteine S-oxide <=> 2-aminoacrylic acid + Alkyl sulfenate | cytosol | - | H0506_RS04160 or STR_RS05810 or H0506_RS05635 | -
2-mercaptoethanesulfonate,acetoacetate:NADP+ oxidoreductase | Acetoacetate + Coenzyme M + Nicotinamide adenine dinucleotide phosphate <=> Carbon dioxide + Nicotinamide adenine dinucleotide phosphate - reduced + 2-(2-Oxopropylthio)ethanesulfonate | cytosol | - | WP_011226467.1 | -
S-Methyl-3-phospho-1-thio-D-glycerate phosphohydrolase | Water + S-Methyl-3-phospho-1-thio-D-glycerate <=> proton + S-Methyl-1-thio-D-glycerate + hydrogenphosphate | cytosol | - | STR_RS04640 | -
Thioredoxin reductase (EC 1.8.1.9) | proton + Nicotinamide adenine dinucleotide phosphate - reduced + Oxidized thioredoxin <=> Nicotinamide adenine dinucleotide phosphate + Reduced thioredoxin | cytosol | 1.8.1.9 | STR_RS06655 or STR_RS07760 | -
Thiosulfate thiol sulfurtransferase | 2 Reduced glutathione + thiosulfate(2-) <=> Oxidized glutathione + Hydrogen sulfide + Sulfite | cytosol | - | H0506_RS06625 or STR_RS06855 or WP_011226807.1 or WP_002948028.1 | -